Pathway: Biosynthesis of secondary metabolites - Lysinibacillus sp. PLM2 (part 1 of 2)
KEGG pathway lyp01110
Organism: Lysinibacillus sp. PLM2 (Prokaryotes > Bacteria > Bacilli > Lysinibacillus)
The steps and any description are KEGG's general ones. This genome's genes are matched to them by orthology.
Class: Pathway map

## Valine/isoleucine biosynthesis, pyruvate => valine / 2-oxobutanoate => isoleucine (module M00019, complete in this genome)
Step 1: Pyruvate <=> (S)-2-Acetolactate. (S)-2-Acetolactate + CO2 <=> 2 Pyruvate (R00226, EC 2.2.1.6). Catalysed by acetolactate synthase I/II/III large subunit: alsS (MTP04_18670); acetolactate synthase I/III small subunit: ilvH (MTP04_18660).
Step 2: (S)-2-Acetolactate <=> 3-Hydroxy-3-methyl-2-oxobutanoic acid (R05071, EC 1.1.1.86). Catalysed by ketol-acid reductoisomerase: ilvC (MTP04_18650).
Step 3: 3-Hydroxy-3-methyl-2-oxobutanoic acid <=> (R)-2,3-Dihydroxy-3-methylbutanoate. (R)-2,3-Dihydroxy-3-methylbutanoate + NADP+ <=> 3-Hydroxy-3-methyl-2-oxobutanoic acid + NADPH + H+ (R04440, EC 1.1.1.86). Catalysed by ketol-acid reductoisomerase: ilvC.
* Alternative to steps 2-3: (S)-2-Acetolactate => (R)-2,3-Dihydroxy-3-methylbutanoate. (R)-2,3-Dihydroxy-3-methylbutanoate + NADP+ <=> (S)-2-Acetolactate + NADPH + H+ (R04439, EC 1.1.1.86). Catalysed by ketol-acid reductoisomerase: ilvC.
Step 4: (R)-2,3-Dihydroxy-3-methylbutanoate <=> 3-Methyl-2-oxobutanoic acid. (R)-2,3-Dihydroxy-3-methylbutanoate <=> 3-Methyl-2-oxobutanoic acid + H2O (R04441, EC 4.2.1.9). Catalysed by dihydroxy-acid dehydratase: ilvD_1 (MTP04_18680), ilvD_2 (MTP04_27770).
Step 5: 3-Methyl-2-oxobutanoic acid <=> L-Valine. L-Valine + 2-Oxoglutarate <=> 3-Methyl-2-oxobutanoic acid + L-Glutamate (R01214, EC 2.6.1.42). Catalysed by branched-chain amino acid aminotransferase: ilvK (MTP04_20890).
Step 6: New starting compound: 2-Oxobutanoate <=> (S)-2-Aceto-2-hydroxybutanoate. Pyruvate + 2-Oxobutanoate <=> (S)-2-Aceto-2-hydroxybutanoate + CO2 (R08648, EC 2.2.1.6). Catalysed by acetolactate synthase I/II/III large subunit: alsS; acetolactate synthase I/III small subunit: ilvH.
Step 7: (S)-2-Aceto-2-hydroxybutanoate <=> (R)-3-Hydroxy-3-methyl-2-oxopentanoate (R05069, EC 1.1.1.86). Catalysed by ketol-acid reductoisomerase: ilvC.
Step 8: (R)-3-Hydroxy-3-methyl-2-oxopentanoate <=> (R)-2,3-Dihydroxy-3-methylpentanoate. (R)-2,3-Dihydroxy-3-methylpentanoate + NADP+ <=> (R)-3-Hydroxy-3-methyl-2-oxopentanoate + NADPH + H+ (R05068, EC 1.1.1.86). Catalysed by ketol-acid reductoisomerase: ilvC.
Step 9: (R)-2,3-Dihydroxy-3-methylpentanoate <=> (S)-3-Methyl-2-oxopentanoic acid. (R)-2,3-Dihydroxy-3-methylpentanoate <=> (S)-3-Methyl-2-oxopentanoic acid + H2O (R05070, EC 4.2.1.9). Catalysed by dihydroxy-acid dehydratase: ilvD_1, ilvD_2.
Step 10: (S)-3-Methyl-2-oxopentanoic acid <=> L-Isoleucine. L-Isoleucine + 2-Oxoglutarate <=> (S)-3-Methyl-2-oxopentanoic acid + L-Glutamate (R02199, EC 2.6.1.42). Catalysed by branched-chain amino acid aminotransferase: ilvK.

## Histidine biosynthesis, PRPP => histidine (module M00026, complete in this genome)
Step 1: 5-Phospho-alpha-D-ribose 1-diphosphate <=> 1-(5-Phospho-D-ribosyl)-ATP. 1-(5-Phospho-D-ribosyl)-ATP + Diphosphate <=> ATP + 5-Phospho-alpha-D-ribose 1-diphosphate (R01071, EC 2.4.2.17). Catalysed by ATP phosphoribosyltransferase: hisG (MTP04_30540); ATP phosphoribosyltransferase regulatory subunit: hisZ (MTP04_30550).
Step 2: 1-(5-Phospho-D-ribosyl)-ATP <=> Phosphoribosyl-AMP. 1-(5-Phospho-D-ribosyl)-ATP + H2O <=> Phosphoribosyl-AMP + Diphosphate (R04035, EC 3.6.1.31). Catalysed by phosphoribosyl-AMP cyclohydrolase / phosphoribosyl-ATP pyrophosphohydrolase: hisI (MTP04_30490).
Step 3: Phosphoribosyl-AMP <=> 5-(5-Phospho-D-ribosylaminoformimino)-1-(5-phosphoribosyl)-imidazole-4-carboxamide. Phosphoribosyl-AMP + H2O <=> 5-(5-Phospho-D-ribosylaminoformimino)-1-(5-phosphoribosyl)-imidazole-4-carboxamide (R04037, EC 3.5.4.19). Catalysed by phosphoribosyl-AMP cyclohydrolase / phosphoribosyl-ATP pyrophosphohydrolase: hisI.
Step 4: 5-(5-Phospho-D-ribosylaminoformimino)-1-(5-phosphoribosyl)-imidazole-4-carboxamide <=> N-(5'-Phospho-D-1'-ribulosylformimino)-5-amino-1-(5''-phospho-D-ribosyl)-4-imidazolecarboxamide (R04640, EC 5.3.1.16). Catalysed by phosphoribosylformimino-5-aminoimidazole carboxamide ribotide isomerase: hisA (MTP04_25230).
Step 5: N-(5'-Phospho-D-1'-ribulosylformimino)-5-amino-1-(5''-phospho-D-ribosyl)-4-imidazolecarboxamide <=> D-erythro-1-(Imidazol-4-yl)glycerol 3-phosphate. N-(5'-Phospho-D-1'-ribulosylformimino)-5-amino-1-(5''-phospho-D-ribosyl)-4-imidazolecarboxamide + L-Glutamine <=> D-erythro-1-(Imidazol-4-yl)glycerol 3-phosphate + 1-(5'-Phosphoribosyl)-5-amino-4-imidazolecarboxamide + L-Glutamate (R04558, EC 4.3.2.10). Catalysed by imidazole glycerol-phosphate synthase subunit HisF: hisF (MTP04_30500); imidazole glycerol-phosphate synthase subunit HisH: hisH (MTP04_30510).
Step 6: D-erythro-1-(Imidazol-4-yl)glycerol 3-phosphate <=> 3-(Imidazol-4-yl)-2-oxopropyl phosphate. D-erythro-1-(Imidazol-4-yl)glycerol 3-phosphate <=> 3-(Imidazol-4-yl)-2-oxopropyl phosphate + H2O (R03457, EC 4.2.1.19). Catalysed by imidazoleglycerol-phosphate dehydratase: hisB (MTP04_30520).
Step 7: 3-(Imidazol-4-yl)-2-oxopropyl phosphate <=> L-Histidinol phosphate. L-Histidinol phosphate + 2-Oxoglutarate <=> 3-(Imidazol-4-yl)-2-oxopropyl phosphate + L-Glutamate (R03243, EC 2.6.1.9). Catalysed by histidinol-phosphate aminotransferase: hisC (MTP04_15240).
Step 8: L-Histidinol phosphate <=> L-Histidinol. L-Histidinol phosphate + H2O <=> L-Histidinol + Orthophosphate (R03013, EC 3.1.3.15). Catalysed by histidinol-phosphatase (PHP family): hisK (MTP04_27380).
Step 9: L-Histidinol <=> L-Histidinal. L-Histidinol + NAD+ <=> L-Histidinal + NADH + H+ (R03012, EC 1.1.1.23). Catalysed by histidinol dehydrogenase: hisD_1 (MTP04_09400), hisD_2 (MTP04_30530).
Step 10: L-Histidinal <=> L-Histidine. L-Histidinal + H2O + NAD+ <=> L-Histidine + NADH + H+ (R01163, EC 1.1.1.23). Catalysed by histidinol dehydrogenase: hisD_1, hisD_2.

## Riboflavin biosynthesis, plants and bacteria, GTP => riboflavin/FMN/FAD (module M00125, complete in this genome)
Step 1: GTP <=> 2,5-Diamino-6-(5-phospho-D-ribosylamino)pyrimidin-4(3H)-one. GTP + 4 H2O <=> Formate + 2,5-Diamino-6-(5-phospho-D-ribosylamino)pyrimidin-4(3H)-one + 2 Orthophosphate (R00425, EC 3.5.4.25). Catalysed by GTP cyclohydrolase II: MTP04_21170; 3,4-dihydroxy 2-butanone 4-phosphate synthase / GTP cyclohydrolase II: MTP04_32020.
Step 2: 2,5-Diamino-6-(5-phospho-D-ribosylamino)pyrimidin-4(3H)-one <=> 5-Amino-6-(5'-phosphoribosylamino)uracil. 2,5-Diamino-6-(5-phospho-D-ribosylamino)pyrimidin-4(3H)-one + H2O <=> 5-Amino-6-(5'-phosphoribosylamino)uracil + Ammonia (R03459, EC 3.5.4.26). Catalysed by diaminohydroxyphosphoribosylaminopyrimidine deaminase / 5-amino-6-(5-phosphoribosylamino)uracil reductase: ribD (MTP04_21160).
Step 3: 5-Amino-6-(5'-phosphoribosylamino)uracil <=> 5-Amino-6-(5'-phospho-D-ribitylamino)uracil. 5-Amino-6-(5'-phospho-D-ribitylamino)uracil + NADP+ <=> 5-Amino-6-(5'-phosphoribosylamino)uracil + NADPH + H+ (R03458, EC 1.1.1.193). Catalysed by diaminohydroxyphosphoribosylaminopyrimidine deaminase / 5-amino-6-(5-phosphoribosylamino)uracil reductase: ribD.
Step 4: 5-Amino-6-(5'-phospho-D-ribitylamino)uracil <=> 5-Amino-6-(1-D-ribitylamino)uracil. 5-Amino-6-(5'-phospho-D-ribitylamino)uracil + H2O <=> 5-Amino-6-(1-D-ribitylamino)uracil + Orthophosphate (R07280, EC 3.1.3.104). Catalysed by 5-amino-6-(5-phospho-D-ribitylamino)uracil phosphatase: yitU (MTP04_10110).
Step 5: New starting compound: D-Ribulose 5-phosphate <=> L-3,4-Dihydroxybutan-2-one 4-phosphate. D-Ribulose 5-phosphate <=> L-3,4-Dihydroxybutan-2-one 4-phosphate + Formate (R07281, EC 4.1.99.12). Catalysed by 3,4-dihydroxy 2-butanone 4-phosphate synthase / GTP cyclohydrolase II: MTP04_32020.
Step 6: 5-Amino-6-(1-D-ribitylamino)uracil + L-3,4-Dihydroxybutan-2-one 4-phosphate <=> 6,7-Dimethyl-8-(D-ribityl)lumazine. 5-Amino-6-(1-D-ribitylamino)uracil + L-3,4-Dihydroxybutan-2-one 4-phosphate <=> 6,7-Dimethyl-8-(D-ribityl)lumazine + 2 H2O + Orthophosphate (R04457, EC 2.5.1.78). Catalysed by 6,7-dimethyl-8-ribityllumazine synthase: ribH (MTP04_32010).
Step 7: 6,7-Dimethyl-8-(D-ribityl)lumazine <=> Riboflavin. 2 6,7-Dimethyl-8-(D-ribityl)lumazine <=> Riboflavin + 5-Amino-6-(1-D-ribitylamino)uracil (R00066, EC 2.5.1.9). Catalysed by riboflavin synthase: ribE (MTP04_32030).
Step 8: Riboflavin <=> FMN. ATP + Riboflavin <=> ADP + FMN (R00549, EC 2.7.1.26). Catalysed by riboflavin kinase / FMN adenylyltransferase: MTP04_13170.
Step 9: FMN <=> FAD. ATP + FMN <=> Diphosphate + FAD (R00161, EC 2.7.7.2). Catalysed by riboflavin kinase / FMN adenylyltransferase: MTP04_13170.

## Lysine biosynthesis, DAP aminotransferase pathway, aspartate => lysine (module M00527, complete in this genome)
Step 1: L-Aspartate <=> 4-Phospho-L-aspartate. ATP + L-Aspartate <=> ADP + 4-Phospho-L-aspartate (R00480, EC 2.7.2.4). Catalysed by aspartate kinase: MTP04_16540, dapG (MTP04_26410).
Step 2: 4-Phospho-L-aspartate <=> L-Aspartate 4-semialdehyde. L-Aspartate 4-semialdehyde + Orthophosphate + NADP+ <=> 4-Phospho-L-aspartate + NADPH + H+ (R02291, EC 1.2.1.11). Catalysed by aspartate-semialdehyde dehydrogenase: asd (MTP04_13290).
Step 3: L-Aspartate 4-semialdehyde <=> (2S,4S)-4-Hydroxy-2,3,4,5-tetrahydrodipicolinate. L-Aspartate 4-semialdehyde + Pyruvate <=> (2S,4S)-4-Hydroxy-2,3,4,5-tetrahydrodipicolinate + H2O (R10147, EC 4.3.3.7). Catalysed by 4-hydroxy-tetrahydrodipicolinate synthase: dapA_1 (MTP04_13300), dapA_2 (MTP04_32880).
Step 4: (2S,4S)-4-Hydroxy-2,3,4,5-tetrahydrodipicolinate <=> 2,3,4,5-Tetrahydrodipicolinate. 2,3,4,5-Tetrahydrodipicolinate + NAD+ + H2O <=> (2S,4S)-4-Hydroxy-2,3,4,5-tetrahydrodipicolinate + NADH + H+ (R04198, EC 1.17.1.8). Catalysed by 4-hydroxy-tetrahydrodipicolinate reductase: dapB (MTP04_15380), MTP04_16870. Alternatively: 2,3,4,5-Tetrahydrodipicolinate + NADP+ + H2O <=> (2S,4S)-4-Hydroxy-2,3,4,5-tetrahydrodipicolinate + NADPH + H+ (R04199, EC 1.17.1.8). Catalysed by 4-hydroxy-tetrahydrodipicolinate reductase: dapB, MTP04_16870.
Step 5: 2,3,4,5-Tetrahydrodipicolinate <=> LL-2,6-Diaminoheptanedioate. LL-2,6-Diaminoheptanedioate + 2-Oxoglutarate <=> 2,3,4,5-Tetrahydrodipicolinate + L-Glutamate + H2O (R07613, EC 2.6.1.83). Catalysed by LL-diaminopimelate aminotransferase: aspB_2 (MTP04_17350).
Step 6: LL-2,6-Diaminoheptanedioate <=> meso-2,6-Diaminoheptanedioate (R02735, EC 5.1.1.7). Catalysed by diaminopimelate epimerase: dapF (MTP04_17100).
Step 7: meso-2,6-Diaminoheptanedioate <=> L-Lysine. meso-2,6-Diaminoheptanedioate <=> L-Lysine + CO2 (R00451, EC 4.1.1.20). Catalysed by diaminopimelate decarboxylase: lysA_1 (MTP04_13540), lysA_2 (MTP04_14690).

## Shikimate pathway, phosphoenolpyruvate + erythrose-4P => chorismate (module M00022, complete in this genome)
Step 1: Phosphoenolpyruvate + D-Erythrose 4-phosphate <=> 2-Dehydro-3-deoxy-D-arabino-heptonate 7-phosphate. Phosphoenolpyruvate + D-Erythrose 4-phosphate + H2O <=> 2-Dehydro-3-deoxy-D-arabino-heptonate 7-phosphate + Orthophosphate (R01826, EC 2.5.1.54). Catalysed by 3-deoxy-7-phosphoheptulonate synthase / chorismate mutase: aroA_2 (MTP04_27560).
Step 2: 2-Dehydro-3-deoxy-D-arabino-heptonate 7-phosphate <=> 3-Dehydroquinate. 2-Dehydro-3-deoxy-D-arabino-heptonate 7-phosphate <=> 3-Dehydroquinate + Orthophosphate (R03083, EC 4.2.3.4). Catalysed by 3-dehydroquinate synthase: aroB (MTP04_15220).
Step 3: 3-Dehydroquinate <=> 3-Dehydroshikimate. 3-Dehydroquinate <=> 3-Dehydroshikimate + H2O (R03084, EC 4.2.1.10). Catalysed by 3-dehydroquinate dehydratase II: aroQ-2 (MTP04_22060).
Step 4: 3-Dehydroshikimate <=> Shikimate. Shikimate + NADP+ <=> 3-Dehydroshikimate + NADPH + H+ (R02413, EC 1.1.1.25). Catalysed by shikimate dehydrogenase: MTP04_24980.
Step 5: Shikimate <=> Shikimate 3-phosphate. ATP + Shikimate <=> ADP + Shikimate 3-phosphate (R02412, EC 2.7.1.71). Catalysed by shikimate kinase: aroK (MTP04_22160).
Step 6: Shikimate 3-phosphate <=> 5-O-(1-Carboxyvinyl)-3-phosphoshikimate. Phosphoenolpyruvate + Shikimate 3-phosphate <=> Orthophosphate + 5-O-(1-Carboxyvinyl)-3-phosphoshikimate (R03460, EC 2.5.1.19). Catalysed by 3-phosphoshikimate 1-carboxyvinyltransferase: aroA_1 (MTP04_15260).
Step 7: 5-O-(1-Carboxyvinyl)-3-phosphoshikimate <=> Chorismate. 5-O-(1-Carboxyvinyl)-3-phosphoshikimate <=> Chorismate + Orthophosphate (R01714, EC 4.2.3.5). Catalysed by chorismate synthase: aroC (MTP04_15210).

## Tryptophan biosynthesis, chorismate => tryptophan (module M00023, complete in this genome)
Step 1: Chorismate <=> Anthranilate. Chorismate + Ammonia <=> Anthranilate + Pyruvate + H2O (R00985, EC 4.1.3.27). Catalysed by anthranilate synthase component I: trpE (MTP04_23040); anthranilate synthase component II: trpG (MTP04_23030). Alternatively: Chorismate + L-Glutamine <=> Anthranilate + Pyruvate + L-Glutamate (R00986, EC 4.1.3.27). Catalysed by anthranilate synthase component I: trpE; anthranilate synthase component II: trpG.
Step 2: Anthranilate <=> N-(5-Phospho-D-ribosyl)anthranilate. N-(5-Phospho-D-ribosyl)anthranilate + Diphosphate <=> Anthranilate + 5-Phospho-alpha-D-ribose 1-diphosphate (R01073, EC 2.4.2.18). Catalysed by anthranilate phosphoribosyltransferase: trpD (MTP04_06710).
Step 3: N-(5-Phospho-D-ribosyl)anthranilate <=> 1-(2-Carboxyphenylamino)-1-deoxy-D-ribulose 5-phosphate (R03509, EC 5.3.1.24). Catalysed by phosphoribosylanthranilate isomerase: trpF (MTP04_06690).
Step 4: 1-(2-Carboxyphenylamino)-1-deoxy-D-ribulose 5-phosphate <=> Indoleglycerol phosphate. 1-(2-Carboxyphenylamino)-1-deoxy-D-ribulose 5-phosphate <=> Indoleglycerol phosphate + CO2 + H2O (R03508, EC 4.1.1.48). Catalysed by indole-3-glycerol phosphate synthase: trpC (MTP04_06700).
Step 5: Indoleglycerol phosphate <=> L-Tryptophan. L-Serine + Indoleglycerol phosphate <=> L-Tryptophan + D-Glyceraldehyde 3-phosphate + H2O (R02722, EC 4.2.1.20). Catalysed by tryptophan synthase alpha chain: trpA (MTP04_06670); tryptophan synthase beta chain: trpB (MTP04_06680).

## Glyoxylate cycle (module M00012, complete in this genome)
Step 1: Acetyl-CoA + Oxaloacetate <=> Citrate. Citrate + CoA <=> Acetyl-CoA + H2O + Oxaloacetate (R00351, EC 2.3.3.1, 2.3.3.5). Catalysed by citrate synthase: citZ (MTP04_27070).
Step 2: Citrate <=> cis-Aconitate. Citrate <=> cis-Aconitate + H2O (R01325, EC 4.2.1.3). Catalysed by aconitate hydratase: citB_1 (MTP04_18550), citB_2 (MTP04_29950).
Step 3: cis-Aconitate <=> Isocitrate. Isocitrate <=> cis-Aconitate + H2O (R01900, EC 4.2.1.3). Catalysed by aconitate hydratase: citB_1, citB_2.
Step 4: Isocitrate <=> Glyoxylate. Isocitrate <=> Succinate + Glyoxylate (R00479, EC 4.1.3.1). Catalysed by isocitrate/methylisocitrate lyase: MTP04_00890.
Step 5: Acetyl-CoA + Glyoxylate <=> (S)-Malate. (S)-Malate + CoA <=> Acetyl-CoA + H2O + Glyoxylate (R00472, EC 2.3.3.9). Catalysed by malate synthase: aceB (MTP04_00900).
Step 6: (S)-Malate <=> Oxaloacetate. (S)-Malate + NAD+ <=> Oxaloacetate + NADH + H+ (R00342, EC 1.1.1.37). Catalysed by malate dehydrogenase: mdh (MTP04_27050).

## Threonine biosynthesis, aspartate => homoserine => threonine (module M00018, complete in this genome)
Step 1: L-Aspartate <=> 4-Phospho-L-aspartate. Reaction R00480 (MTP04_16540, dapG), as in step 1 of module M00527.
Step 2: 4-Phospho-L-aspartate <=> L-Aspartate 4-semialdehyde. Reaction R02291 (asd), as in step 2 of module M00527.
Step 3: L-Aspartate 4-semialdehyde <=> L-Homoserine. L-Homoserine + NAD+ <=> L-Aspartate 4-semialdehyde + NADH + H+ (R01773, EC 1.1.1.3). Catalysed by homoserine dehydrogenase: MTP04_02110, thrA (MTP04_21290). Alternatively: L-Homoserine + NADP+ <=> L-Aspartate 4-semialdehyde + NADPH + H+ (R01775, EC 1.1.1.3). Catalysed by homoserine dehydrogenase: MTP04_02110, thrA.
Step 4: L-Homoserine <=> O-Phospho-L-homoserine. ATP + L-Homoserine <=> ADP + O-Phospho-L-homoserine (R01771, EC 2.7.1.39). Catalysed by homoserine kinase: thrB (MTP04_35760).
Step 5: O-Phospho-L-homoserine <=> L-Threonine. O-Phospho-L-homoserine + H2O <=> L-Threonine + Orthophosphate (R01466, EC 4.2.3.1). Catalysed by threonine synthase: thrC (MTP04_35750).

## Pantothenate biosynthesis, valine/L-aspartate => pantothenate (module M00119, complete in this genome)
Step 1: L-Valine <=> 3-Methyl-2-oxobutanoic acid. Reaction R01214 (ilvK), as in step 5 of module M00019.
Step 2: 3-Methyl-2-oxobutanoic acid <=> 2-Dehydropantoate. 5,10-Methylenetetrahydrofolate + 3-Methyl-2-oxobutanoic acid + H2O <=> Tetrahydrofolate + 2-Dehydropantoate (R01226, EC 2.1.2.11). Catalysed by 3-methyl-2-oxobutanoate hydroxymethyltransferase: panB (MTP04_15430).
Step 3: 2-Dehydropantoate <=> (R)-Pantoate. (R)-Pantoate + NADP+ <=> 2-Dehydropantoate + NADPH + H+ (R02472, EC 1.1.1.169). Catalysed by 2-dehydropantoate 2-reductase: MTP04_04710, MTP04_11670.
Step 4: New starting compound: L-Aspartate <=> beta-Alanine. L-Aspartate <=> beta-Alanine + CO2 (R00489, EC 4.1.1.11). Catalysed by aspartate 1-decarboxylase: panD (MTP04_15450).
Step 5: (R)-Pantoate + beta-Alanine <=> Pantothenate. ATP + (R)-Pantoate + beta-Alanine <=> AMP + Diphosphate + Pantothenate (R02473, EC 6.3.2.1). Catalysed by pantoate--beta-alanine ligase: panC (MTP04_15440).

## Leucine biosynthesis, 2-oxoisovalerate => 2-oxoisocaproate (module M00432, complete in this genome)
Step 1: 3-Methyl-2-oxobutanoic acid + Acetyl-CoA <=> alpha-Isopropylmalate. alpha-Isopropylmalate + CoA <=> Acetyl-CoA + 3-Methyl-2-oxobutanoic acid + H2O (R01213, EC 2.3.3.13). Catalysed by 2-isopropylmalate synthase: leuA (MTP04_18640).
Step 2: alpha-Isopropylmalate <=> (2R,3S)-3-Isopropylmalate. alpha-Isopropylmalate <=> 2-Isopropylmaleate + H2O (R03968, EC 4.2.1.33). Catalysed by 3-isopropylmalate/(R)-2-methylmalate dehydratase large subunit: leuC (MTP04_18620); 3-isopropylmalate/(R)-2-methylmalate dehydratase small subunit: leuD (MTP04_18610). Then: (2R,3S)-3-Isopropylmalate <=> 2-Isopropylmaleate + H2O (R04001, EC 4.2.1.33). Catalysed by 3-isopropylmalate/(R)-2-methylmalate dehydratase large subunit: leuC; 3-isopropylmalate/(R)-2-methylmalate dehydratase small subunit: leuD.
Step 3: (2R,3S)-3-Isopropylmalate => 4-Methyl-2-oxopentanoate. (2R,3S)-3-Isopropylmalate + NAD+ <=> (2S)-2-Isopropyl-3-oxosuccinate + NADH + H+ (R04426, EC 1.1.1.85). Catalysed by 3-isopropylmalate dehydrogenase: leuB (MTP04_18630). Then: 4-Methyl-2-oxopentanoate + CO2 <=> (2S)-2-Isopropyl-3-oxosuccinate (R01652). Non-enzymatic.

## Cysteine biosynthesis, serine => cysteine (module M00021, complete in this genome)
Step 1: L-Serine <=> O-Acetyl-L-serine. L-Serine + Acetyl-CoA <=> O-Acetyl-L-serine + CoA (R00586, EC 2.3.1.30). Catalysed by serine O-acetyltransferase: MTP04_05280.
Step 2: O-Acetyl-L-serine + Hydrogen sulfide <=> L-Cysteine. O-Acetyl-L-serine + Hydrogen sulfide <=> L-Cysteine + Acetate (R00897, EC 2.5.1.47). Catalysed by cysteine synthase: cysK (MTP04_00790).

## Heme biosynthesis, plants and bacteria, glutamate => heme (module M00121, partly present)
Step 1: L-Glutamate <=> L-Glutamyl-tRNA(Glu). Reaction R05578. No gene is listed for this step.
Step 2: L-Glutamyl-tRNA(Glu) <=> (S)-4-Amino-5-oxopentanoate. L-Glutamyl-tRNA(Glu) + NADPH + H+ <=> (S)-4-Amino-5-oxopentanoate + tRNA(Glu) + NADP+ (R04109, EC 1.2.1.70). Catalysed by glutamyl-tRNA reductase: hemA (MTP04_25800).
Step 3: (S)-4-Amino-5-oxopentanoate <=> 5-Aminolevulinate. 5-Aminolevulinate <=> (S)-4-Amino-5-oxopentanoate (R02272, EC 5.4.3.8). Catalysed by glutamate-1-semialdehyde 2,1-aminomutase: hemL (MTP04_25750), gsaB (MTP04_31850).
Step 4: 5-Aminolevulinate <=> Porphobilinogen. 2 5-Aminolevulinate <=> Porphobilinogen + 2 H2O (R00036, EC 4.2.1.24). Catalysed by porphobilinogen synthase: MTP04_25760.
Step 5: Porphobilinogen <=> Hydroxymethylbilane. 4 Porphobilinogen + H2O <=> Hydroxymethylbilane + 4 Ammonia (R00084, EC 2.5.1.61). Catalysed by hydroxymethylbilane synthase: hemC (MTP04_25780).
Step 6: Hydroxymethylbilane <=> Uroporphyrinogen III. Hydroxymethylbilane <=> Uroporphyrinogen III + H2O (R03165, EC 4.2.1.75). Catalysed by uroporphyrinogen-III synthase: hemD (MTP04_25770).
Step 7: Uroporphyrinogen III <=> Coproporphyrinogen III. Uroporphyrinogen III <=> Coproporphyrinogen III + 4 CO2 (R03197, EC 4.1.1.37). Catalysed by uroporphyrinogen decarboxylase: hemE (MTP04_30750).
Step 8: Coproporphyrinogen III <=> Protoporphyrinogen IX. Coproporphyrinogen III + 2 S-Adenosyl-L-methionine <=> Protoporphyrinogen IX + 2 CO2 + 2 L-Methionine + 2 5'-Deoxyadenosine (R06895, EC 1.3.98.3). Catalysed by oxygen-independent coproporphyrinogen III oxidase: hemN (MTP04_24120), hemZ (MTP04_31050).
Step 9: Protoporphyrinogen IX <=> Protoporphyrin. Protoporphyrinogen IX + 3 Oxygen <=> Protoporphyrin + 3 Hydrogen peroxide (R03222, EC 1.3.3.4). Catalysed by protoporphyrinogen/coproporphyrinogen III oxidase: hemY (MTP04_30730), MTP04_34730.
Step 10: Protoporphyrin <=> Heme. Protoporphyrin + Fe2+ <=> Heme + 2 H+ (R00310, EC 4.98.1.1). Catalysed by protoporphyrin/coproporphyrin ferrochelatase: hemH (MTP04_30740).

## Menaquinone biosynthesis, chorismate (+ polyprenyl-PP) => menaquinol (module M00116, partly present)
Step 1: Chorismate <=> Isochorismate (R01717, EC 5.4.4.2). Catalysed by menaquinone-specific isochorismate synthase: menF (MTP04_28230).
Step 2: Isochorismate <=> 2-Succinyl-5-enolpyruvyl-6-hydroxy-3-cyclohexene-1-carboxylate. Isochorismate + 2-Oxoglutarate <=> 2-Succinyl-5-enolpyruvyl-6-hydroxy-3-cyclohexene-1-carboxylate + CO2 (R08165, EC 2.2.1.9). Catalysed by 2-succinyl-5-enolpyruvyl-6-hydroxy-3-cyclohexene-1-carboxylate synthase: menD (MTP04_28220).
Step 3: 2-Succinyl-5-enolpyruvyl-6-hydroxy-3-cyclohexene-1-carboxylate <=> (1R,6R)-6-Hydroxy-2-succinylcyclohexa-2,4-diene-1-carboxylate. 2-Succinyl-5-enolpyruvyl-6-hydroxy-3-cyclohexene-1-carboxylate <=> (1R,6R)-6-Hydroxy-2-succinylcyclohexa-2,4-diene-1-carboxylate + Pyruvate (R08166, EC 4.2.99.20). Catalysed by 2-succinyl-6-hydroxy-2,4-cyclohexadiene-1-carboxylate synthase: menH (MTP04_28210).
Step 4: (1R,6R)-6-Hydroxy-2-succinylcyclohexa-2,4-diene-1-carboxylate <=> 2-Succinylbenzoate. 2-Succinylbenzoate + H2O <=> (1R,6R)-6-Hydroxy-2-succinylcyclohexa-2,4-diene-1-carboxylate (R04031, EC 4.2.1.113). Catalysed by o-succinylbenzoate synthase: menC_1 (MTP04_01410), menC_2 (MTP04_29360).
Step 5: 2-Succinylbenzoate <=> 2-Succinylbenzoyl-CoA. ATP + 2-Succinylbenzoate + CoA <=> AMP + Diphosphate + 2-Succinylbenzoyl-CoA (R04030, EC 6.2.1.26). Catalysed by o-succinylbenzoate---CoA ligase: menE (MTP04_28180).
Step 6: 2-Succinylbenzoyl-CoA <=> 1,4-Dihydroxy-2-naphthoyl-CoA. 2-Succinylbenzoyl-CoA <=> 1,4-Dihydroxy-2-naphthoyl-CoA + H2O (R07263, EC 4.1.3.36). Catalysed by naphthoate synthase: menB (MTP04_28200).
Step 7: 1,4-Dihydroxy-2-naphthoyl-CoA <=> 1,4-Dihydroxy-2-naphthoate. Reaction R07262. No gene is listed for this step.
Step 8: 1,4-Dihydroxy-2-naphthoate + all-trans-Polyprenyl diphosphate <=> Demethylmenaquinol. all-trans-Polyprenyl diphosphate + 1,4-Dihydroxy-2-naphthoate <=> Demethylmenaquinol + Diphosphate + CO2 (R10757, EC 2.5.1.74). Catalysed by 1,4-dihydroxy-2-naphthoate polyprenyltransferase: menA (MTP04_03190).
Step 9: Demethylmenaquinol <=> Menaquinol. Demethylmenaquinol + S-Adenosyl-L-methionine <=> Menaquinol + S-Adenosyl-L-homocysteine (R09736, EC 2.1.1.163). Catalysed by demethylmenaquinone methyltransferase / 2-methoxy-6-polyprenyl-1,4-benzoquinol methylase: menG (MTP04_15170).

## C5 isoprenoid biosynthesis, non-mevalonate pathway (module M00096, partly present)
Step 1: D-Glyceraldehyde 3-phosphate + Pyruvate <=> 1-Deoxy-D-xylulose 5-phosphate. Pyruvate + D-Glyceraldehyde 3-phosphate <=> 1-Deoxy-D-xylulose 5-phosphate + CO2 (R05636, EC 2.2.1.7). Catalysed by 1-deoxy-D-xylulose-5-phosphate synthase: dxs (MTP04_21870).
Step 2: 1-Deoxy-D-xylulose 5-phosphate <=> 2-C-Methyl-D-erythritol 4-phosphate. 2-C-Methyl-D-erythritol 4-phosphate + NADP+ <=> 1-Deoxy-D-xylulose 5-phosphate + NADPH + H+ (R05688, EC 1.1.1.267). Catalysed by 1-deoxy-D-xylulose-5-phosphate reductoisomerase: dxr2 (MTP04_13060).
Step 3: 2-C-Methyl-D-erythritol 4-phosphate <=> 4-(Cytidine 5'-diphospho)-2-C-methyl-D-erythritol. 2-C-Methyl-D-erythritol 4-phosphate + CTP <=> 4-(Cytidine 5'-diphospho)-2-C-methyl-D-erythritol + Diphosphate (R05633, EC 2.7.7.60). Catalysed by 2-C-methyl-D-erythritol 4-phosphate cytidylyltransferase: ispD (MTP04_38200).
Step 4: 4-(Cytidine 5'-diphospho)-2-C-methyl-D-erythritol <=> 2-Phospho-4-(cytidine 5'-diphospho)-2-C-methyl-D-erythritol. 4-(Cytidine 5'-diphospho)-2-C-methyl-D-erythritol + ATP <=> 2-Phospho-4-(cytidine 5'-diphospho)-2-C-methyl-D-erythritol + ADP (R05634, EC 2.7.1.148). Catalysed by 4-diphosphocytidyl-2-C-methyl-D-erythritol kinase: ispE (MTP04_00530).
Step 5: 2-Phospho-4-(cytidine 5'-diphospho)-2-C-methyl-D-erythritol <=> 2-C-Methyl-D-erythritol 2,4-cyclodiphosphate. 2-Phospho-4-(cytidine 5'-diphospho)-2-C-methyl-D-erythritol <=> 2-C-Methyl-D-erythritol 2,4-cyclodiphosphate + CMP (R05637, EC 4.6.1.12). Catalysed by 2-C-methyl-D-erythritol 2,4-cyclodiphosphate synthase: ispF (MTP04_38190).
Step 6: 2-C-Methyl-D-erythritol 2,4-cyclodiphosphate <=> 1-Hydroxy-2-methyl-2-butenyl 4-diphosphate. 2-C-Methyl-D-erythritol 2,4-cyclodiphosphate + 2 Reduced ferredoxin <=> 1-Hydroxy-2-methyl-2-butenyl 4-diphosphate + H2O + 2 Oxidized ferredoxin (R08689, EC 1.17.7.1). Catalysed by (E)-4-hydroxy-3-methylbut-2-enyl-diphosphate synthase: ispG (MTP04_23400). Alternatively: 1-Hydroxy-2-methyl-2-butenyl 4-diphosphate + H2O + Oxidized flavodoxin <=> 2-C-Methyl-D-erythritol 2,4-cyclodiphosphate + Reduced flavodoxin (R10859, EC 1.17.7.3). Catalysed by (E)-4-hydroxy-3-methylbut-2-enyl-diphosphate synthase: ispG.
Step 7: 1-Hydroxy-2-methyl-2-butenyl 4-diphosphate <=> Isopentenyl diphosphate. 1-Hydroxy-2-methyl-2-butenyl 4-diphosphate + 2 Reduced ferredoxin + 2 H+ <=> Isopentenyl diphosphate + 2 Oxidized ferredoxin + H2O (R05884, EC 1.17.7.4). Catalysed by 4-hydroxy-3-methylbut-2-en-1-yl diphosphate reductase: ispH (MTP04_23610).
Step 8: Isopentenyl diphosphate <=> Dimethylallyl diphosphate. Reaction R01123. No gene is listed for this step.

## Siroheme biosynthesis, glutamyl-tRNA => siroheme (module M00846, partly present)
Step 1: L-Glutamyl-tRNA(Glu) <=> (S)-4-Amino-5-oxopentanoate. Reaction R04109 (hemA), as in step 2 of module M00121.
Step 2: (S)-4-Amino-5-oxopentanoate <=> 5-Aminolevulinate. Reaction R02272 (hemL, gsaB), as in step 3 of module M00121.
Step 3: 5-Aminolevulinate <=> Porphobilinogen. Reaction R00036 (MTP04_25760), as in step 4 of module M00121.
Step 4: Porphobilinogen <=> Hydroxymethylbilane. Reaction R00084 (hemC), as in step 5 of module M00121.
Step 5: Hydroxymethylbilane <=> Uroporphyrinogen III. Reaction R03165 (hemD), as in step 6 of module M00121.
Step 6: Uroporphyrinogen III <=> Precorrin 2. 2 S-Adenosyl-L-methionine + Uroporphyrinogen III <=> 2 S-Adenosyl-L-homocysteine + Precorrin 2 (R03194, EC 2.1.1.107). Catalysed by uroporphyrin-III C-methyltransferase: MTP04_20150.
Step 7: Precorrin 2 <=> Sirohydrochlorin. Precorrin 2 + NAD+ <=> Sirohydrochlorin + NADH + H+ (R03947, EC 1.3.1.76). Catalysed by precorrin-2 dehydrogenase: MTP04_20160.
Step 8: Sirohydrochlorin <=> Siroheme. Reaction R02864. No gene is listed for this step.

## Ornithine-ammonia cycle (module M00978, partly present)
Step 1: Ammonia <=> L-Glutamine. ATP + L-Glutamate + Ammonia <=> ADP + Orthophosphate + L-Glutamine (R00253, EC 6.3.1.2). Catalysed by glutamine synthetase: glnA_1 (MTP04_14010), glnA_2 (MTP04_14880).
Step 2: L-Glutamine <=> Carbamoyl phosphate. 2 ATP + L-Glutamine + HCO3- + H2O <=> 2 ADP + Orthophosphate + L-Glutamate + Carbamoyl phosphate (R00575, EC 6.3.5.5). Catalysed by carbamoyl-phosphate synthase large subunit: MTP04_09580, pyrAB (MTP04_12020); carbamoyl-phosphate synthase small subunit: carA (MTP04_12010).
Step 3: Carbamoyl phosphate <=> L-Citrulline. Carbamoyl phosphate + L-Ornithine <=> Orthophosphate + L-Citrulline (R01398, EC 2.1.3.3). Catalysed by ornithine carbamoyltransferase: argF (MTP04_26730).
Step 4: L-Citrulline <=> N-(L-Arginino)succinate. ATP + L-Citrulline + L-Aspartate <=> AMP + Diphosphate + N-(L-Arginino)succinate (R01954, EC 6.3.4.5). Catalysed by argininosuccinate synthase: argG (MTP04_21030).
Step 5: N-(L-Arginino)succinate <=> L-Arginine. N-(L-Arginino)succinate <=> Fumarate + L-Arginine (R01086, EC 4.3.2.1). Catalysed by argininosuccinate lyase: MTP04_00970, argH (MTP04_21020).
Step 6: L-Arginine <=> CO2 + Ammonia. Reaction R13308. No gene is listed for this step.

## Phenylalanine biosynthesis, chorismate => phenylpyruvate => phenylalanine (module M00024, partly present)
Step 1: Chorismate <=> Prephenate (R01715, EC 5.4.99.5). Catalysed by chorismate mutase: aroH (MTP04_15230); chorismate mutase: yszB (MTP04_25540); 3-deoxy-7-phosphoheptulonate synthase / chorismate mutase: aroA_2.
Step 2: Prephenate <=> Phenylpyruvate. Prephenate <=> Phenylpyruvate + H2O + CO2 (R01373, EC 4.2.1.51). Catalysed by prephenate dehydratase: pheA (MTP04_25530).
Step 3: Phenylpyruvate <=> L-Phenylalanine. L-Phenylalanine + 2-Oxoglutarate <=> Phenylpyruvate + L-Glutamate (R00694, EC 2.6.1.1, 2.6.1.9). Catalysed by aspartate aminotransferase: aspB_1 (MTP04_15490); histidinol-phosphate aminotransferase: hisC.

## C10-C20 isoprenoid biosynthesis, bacteria (module M00364, partly present)
Step 1: Dimethylallyl diphosphate + Isopentenyl diphosphate <=> Geranyl diphosphate. Dimethylallyl diphosphate + Isopentenyl diphosphate <=> Diphosphate + Geranyl diphosphate (R01658, EC 2.5.1.1). Catalysed by geranylgeranyl diphosphate synthase, type II: ispA (MTP04_21880).
Step 2: Geranyl diphosphate + Isopentenyl diphosphate <=> trans,trans-Farnesyl diphosphate. Geranyl diphosphate + Isopentenyl diphosphate <=> Diphosphate + trans,trans-Farnesyl diphosphate (R02003, EC 2.5.1.10). Catalysed by geranylgeranyl diphosphate synthase, type II: ispA.
Step 3: trans,trans-Farnesyl diphosphate + Isopentenyl diphosphate <=> Geranylgeranyl diphosphate. trans,trans-Farnesyl diphosphate + Isopentenyl diphosphate <=> Diphosphate + Geranylgeranyl diphosphate (R02061, EC 2.5.1.29). Catalysed by geranylgeranyl diphosphate synthase, type II: ispA.

## Further reactions
* trans,trans-Farnesyl diphosphate <=> Presqualene diphosphate. 2 trans,trans-Farnesyl diphosphate <=> Diphosphate + Presqualene diphosphate (R00702, EC 2.5.1.21). Catalysed by farnesyl-diphosphate farnesyltransferase: MTP04_15780.
* Presqualene diphosphate <=> Squalene. Presqualene diphosphate + NADPH + H+ <=> Diphosphate + Squalene + NADP+ (R02872, EC 2.5.1.21). Catalysed by farnesyl-diphosphate farnesyltransferase: MTP04_15780.
* 3-Oxo-OPC8-CoA <=> OPC6-CoA. OPC6-CoA + Acetyl-CoA <=> CoA + 3-Oxo-OPC8-CoA (R07891, EC 2.3.1.16). Catalysed by acetyl-CoA acyltransferase: MTP04_28940.
* 3-Oxo-OPC6-CoA <=> OPC4-CoA. OPC4-CoA + Acetyl-CoA <=> CoA + 3-Oxo-OPC6-CoA (R07895, EC 2.3.1.16). Catalysed by acetyl-CoA acyltransferase: MTP04_28940.
* 3-Oxo-OPC4-CoA <=> (+)-7-Isojasmonic acid CoA. (+)-7-Isojasmonic acid CoA + Acetyl-CoA <=> CoA + 3-Oxo-OPC4-CoA (R07899, EC 2.3.1.16). Catalysed by acetyl-CoA acyltransferase: MTP04_28940.
* Acetyl-CoA <=> Acetoacetyl-CoA. 2 Acetyl-CoA <=> CoA + Acetoacetyl-CoA (R00238, EC 2.3.1.16, 2.3.1.9). Catalysed by acetyl-CoA C-acetyltransferase: atoB (MTP04_07180), MTP04_23220; acetyl-CoA acyltransferase: MTP04_28940.
* (S)-3-Hydroxy-3-methylglutaryl-CoA <=> (R)-Mevalonate. (R)-Mevalonate + CoA + 2 NAD+ <=> (S)-3-Hydroxy-3-methylglutaryl-CoA + 2 NADH + 2 H+ (R02081, EC 1.1.1.88). Catalysed by hydroxymethylglutaryl-CoA reductase: MTP04_18030.
* 2-Phosphoglycolate <=> Glycolate. 2-Phosphoglycolate + H2O <=> Glycolate + Orthophosphate (R01334, EC 3.1.3.18). Catalysed by phosphoglycolate phosphatase: gph (MTP04_05330), MTP04_17620.
* Glycolate + Oxygen <=> Glyoxylate + Hydrogen peroxide (R00475, EC 1.1.3.15). Catalysed by glycolate dehydrogenase FAD-linked subunit: glcD (MTP04_23310); glycolate dehydrogenase iron-sulfur subunit: glcF (MTP04_23300).
* Hydrogen peroxide <=> Oxygen. 2 Hydrogen peroxide <=> Oxygen + 2 H2O (R00009, EC 1.11.1.6). Catalysed by catalase: MTP04_01190, katX (MTP04_32520).
* Glyoxylate + L-Glutamate <=> 2-Oxoglutarate + Glycine. Glycine + 2-Oxoglutarate <=> Glyoxylate + L-Glutamate (R00372, EC 2.6.1.-). Catalysed by 2-aminoadipate transaminase: MTP04_06360, MTP04_32810.
* Glycine <=> L-Serine. 5,10-Methylenetetrahydrofolate + Glycine + H2O <=> Tetrahydrofolate + L-Serine (R00945, EC 2.1.2.1). Catalysed by glycine hydroxymethyltransferase: glyA (MTP04_07460).
* Hydroxypyruvate <=> D-Glycerate. D-Glycerate + NAD+ <=> Hydroxypyruvate + NADH + H+ (R01388, EC 1.1.1.81). Catalysed by glyoxylate/hydroxypyruvate/2-ketogluconate reductase: MTP04_26430.
* Hydroxypyruvate <=> D-Glycerate. D-Glycerate + NADP+ <=> Hydroxypyruvate + NADPH + H+ (R01392, EC 1.1.1.79, 1.1.1.81). Catalysed by glyoxylate/hydroxypyruvate/2-ketogluconate reductase: MTP04_26430.
* Glycine <=> Ammonia. Glycine + Tetrahydrofolate + NAD+ <=> 5,10-Methylenetetrahydrofolate + Ammonia + CO2 + NADH + H+ (R01221, EC 1.4.1.27). Catalysed by glycine cleavage system P protein (glycine dehydrogenase) subunit 1: gcvPA (MTP04_22140); glycine cleavage system P protein (glycine dehydrogenase) subunit 2: gcvPB (MTP04_22130); dihydrolipoyl dehydrogenase: pdhD (MTP04_11200), MTP04_21740; glycine cleavage system T protein (aminomethyltransferase): gcvT (MTP04_22150); glycine cleavage system H protein: gcvH (MTP04_28910).
* 2-Methoxy-6-all-trans-polyprenyl-1,4-benzoquinol <=> 5-Methoxy-2-methyl-3-(all-trans-polyprenyl)benzene-1,4-diol. S-Adenosyl-L-methionine + 2-Methoxy-6-all-trans-polyprenyl-1,4-benzoquinol <=> S-Adenosyl-L-homocysteine + 5-Methoxy-2-methyl-3-(all-trans-polyprenyl)benzene-1,4-diol (R09737, EC 2.1.1.201). Catalysed by demethylmenaquinone methyltransferase / 2-methoxy-6-polyprenyl-1,4-benzoquinol methylase: menG.
* D-Fructose 6-phosphate <=> D-Mannose 6-phosphate. D-Mannose 6-phosphate <=> D-Fructose 6-phosphate (R00772, EC 5.3.1.8). Catalysed by mannose-1-phosphate guanylyltransferase / mannose-6-phosphate isomerase: MTP04_09520.
* D-Mannose 1-phosphate <=> GDP-mannose. GTP + D-Mannose 1-phosphate <=> Diphosphate + GDP-mannose (R00885, EC 2.7.7.13). Catalysed by mannose-1-phosphate guanylyltransferase / mannose-6-phosphate isomerase: MTP04_09520.
* Anthraniloyl-CoA <=> 2-Methylquinolin-4-ol. Anthraniloyl-CoA + 2 Malonyl-CoA <=> 2-Methylquinolin-4-ol + 3 CO2 + 3 CoA (R12049, EC 2.3.1.-). Catalysed by acyl carrier protein: MTP04_08640, acpA (MTP04_12370).
* Indoleglycerol phosphate <=> Indole. Indoleglycerol phosphate <=> Indole + D-Glyceraldehyde 3-phosphate (R02340, EC 4.2.1.20). Catalysed by tryptophan synthase alpha chain: trpA; tryptophan synthase beta chain: trpB.
* L-Methionine <=> S-Adenosyl-L-methionine. Orthophosphate + Diphosphate + S-Adenosyl-L-methionine <=> ATP + L-Methionine + H2O (R00177, EC 2.5.1.6). Catalysed by S-adenosylmethionine synthetase: metK_1 (MTP04_28100), metK_2 (MTP04_33690).
* Fe-coproporphyrin III <=> Heme. Fe-coproporphyrin III + 2 Hydrogen peroxide <=> Heme + 2 CO2 + 4 H2O (R11522, EC 1.3.98.5). Catalysed by hydrogen peroxide-dependent heme synthase: ywfI (MTP04_06880).
* L-Arogenate <=> L-Phenylalanine. L-Arogenate <=> L-Phenylalanine + H2O + CO2 (R00691, EC 4.2.1.51). Catalysed by prephenate dehydratase: pheA.
* trans,trans-Farnesyl diphosphate <=> di-trans,poly-cis-Undecaprenyl diphosphate. trans,trans-Farnesyl diphosphate + 8 Isopentenyl diphosphate <=> di-trans,poly-cis-Undecaprenyl diphosphate + 8 Diphosphate (R06447, EC 2.5.1.31). Catalysed by undecaprenyl diphosphate synthase: uppS (MTP04_13040).
* trans,trans-Farnesyl diphosphate <=> all-trans-Heptaprenyl diphosphate. trans,trans-Farnesyl diphosphate + 4 Isopentenyl diphosphate <=> all-trans-Heptaprenyl diphosphate + 4 Diphosphate (R09247, EC 2.5.1.30). Catalysed by heptaprenyl diphosphate synthase component 1: hepS (MTP04_15160); heptaprenyl diphosphate synthase component 2: hepT (MTP04_15180).
